Lactobacillus taiwanensis strain 601b (Tjmoutinho/Lactobacillus): Reactions with no subsystem (part 1 of 2)
Organism: Lactobacillus taiwanensis
238 reactions and 177 genes.

1. N-Acyl-L-aspartate amidohydrolase (rxn00390_c), EC 3.5.1.15
   H2O + N-Acyl-L-aspartate <-> L-Aspartate + Carboxylic acid  (cytosol)
   Genes: 508451_._9_._peg_._14

2. aminopeptidase (rxn12637_c), EC 3.4.13.18
   H2O + gly-asp-L <-> Glycine + L-Aspartate  (cytosol)
   Genes: 508451_._9_._peg_._1990 or 508451_._9_._peg_._2030

3. Gly-Phe aminopeptidase (rxn12846_c), EC 3.4.11.2
   H2O + Gly-Phe <-> Glycine + L-Phenylalanine  (cytosol)
   Genes: 508451_._9_._peg_._1990 or 508451_._9_._peg_._2030

4. aminopeptidase (rxn12641_c), EC 3.4.13.18
   H2O + L-alanylglycine <-> Glycine + L-Alanine  (cytosol)
   Genes: 508451_._9_._peg_._1990 or 508451_._9_._peg_._2030

5. Gly-Try aminopeptidase (rxn12847_c), EC 3.4.11.2
   H2O + Gly-Tyr <-> Glycine + L-Tyrosine  (cytosol)
   Genes: 508451_._9_._peg_._1990 or 508451_._9_._peg_._2030

6. aminopeptidase (rxn12646_c), EC 3.4.13.18
   H2O + Gly-Gln <-> Glycine + L-Glutamine  (cytosol)
   Genes: 508451_._9_._peg_._1990 or 508451_._9_._peg_._2030

7. Gly-Cys aminopeptidase (rxn12844_c), EC 3.4.11.2
   H2O + Gly-Cys <-> Glycine + L-Cysteine  (cytosol)
   Genes: 508451_._9_._peg_._1990 or 508451_._9_._peg_._2030

8. methionyl aminopeptidase (rxn12634_c)
   H2O + gly-glu-L <-> L-Glutamate + Glycine  (cytosol)
   Genes: 508451_._9_._peg_._1990 or 508451_._9_._peg_._2030

9. 10-Formyltetrahydrofolate:L-glutamate ligase (ADP-forming) (rxn01210_c), EC 6.3.2.12, 6.3.2.17
   ATP + L-Glutamate + 10-Formyltetrahydrofolate -> ADP + Phosphate + H+ + 10-Formyl-THF-L-glutamate  (cytosol)
   Genes: 508451_._9_._peg_._1175 and 508451_._9_._peg_._1175

10. methionyl aminopeptidase (rxn12640_c)
   H2O + ala-L-glu-L <-> L-Glutamate + L-Alanine  (cytosol)
   Genes: 508451_._9_._peg_._1990 or 508451_._9_._peg_._2030

11. 4-Hydroxy-L-glutamate:2-oxoglutarate aminotransferase (rxn02339_c), EC 2.6.1.23
   2-Oxoglutarate + 4-Hydroxy-L-glutamate <-> L-Glutamate + 4-Hydroxy-2-oxoglutarate  (cytosol)
   Genes: 508451_._9_._peg_._1220

12. ATP:L-glutamate 1-phosphotransferase (rxn00181_c), EC 2.7.2.13
   ATP + L-Glutamate + H+ <-> ADP + L-Glutamyl 1-phosphate  (cytosol)
   Genes: 508451_._9_._peg_._1321

13. GramPositiveBiomass auto biomass (bio1)
   41.2914 ATP + 0.00793966 NAD + 0.00793966 NADP + 0.00793966 CoA + 0.00793966 FAD + 0.00793966 Pyridoxal phosphate + 0.00793966 S-Adenosyl-L-methionine + 0.261005 L-Glutamate + 0.00793966 Heme + 0.00793966 Mn2+ + 0.409331 Glycine + 0.00793966 Zn2+ + 0.267561 L-Alanine + 0.0424026 GTP + 0.323695 L-Lysine + 0.148326 L-Aspartate + 0.00793966 GSH + 0.00793966 Sulfate + 0.193398 L-Arginine + 0.0261242 CTP + 0.261005 L-Glutamine + 0.216753 L-Serine + 0.00793966 TPP + 0.00793966 Cu2+ + 0.113498 L-Methionine + 0.0282247 UTP + 0.00793966 Ca2+ + 0.0544956 L-Tryptophan + 0.176189 L-Phenylalanine + 41.257 H+ + 0.11104 L-Tyrosine + 0.056954 L-Cysteine + 0.00793966 Tetrahydrofolate + 0.00793966 Cl- + 0.34746 L-Leucine + 0.0177367 dATP + 0.00793966 Putrescine + 0.0819482 L-Histidine + 0.161028 L-Proline + 0.148326 L-Asparagine + 0.00793966 Co2+ + 0.307716 L-Valine + 0.186842 L-Threonine + 0.00793966 Calomide + 0.00793966 10-Formyltetrahydrofolate + 0.00793966 K+ + 0.00793966 Riboflavin + 0.00914115 dGTP + 0.00793966 Mg + 0.00793966 Spermidine + 0.270429 L-Isoleucine + 0.00793966 5-Methyltetrahydrofolate + 0.00914115 dCTP + 0.0177367 TTP + 0.00793966 Siroheme + 0.00180606 Bactoprenyl diphosphate + 0.00793966 Fe2+ + 0.00793966 fe3 + 0.00180606 tcam + 0.00793966 ACP + 0.00793966 2-Demethylmenaquinone 8 + 0.00793966 Menaquinone 8 + 0.00858713 phosphatidylethanolamine dioctadecanoyl + 0.00858713 Phosphatidylglycerol dioctadecanoyl + 0.00793966 Ubiquinone-8 + 0.00180606 Peptidoglycan polymer (n subunits) + 0.00180606 glycerol teichoic acid (n=45), linked, unsubstituted + 0.00180606 glycerol teichoic acid (n=45), linked, D-ala substituted + 0.00180606 glycerol teichoic acid (n=45), linked, glucose substituted + 0.00858713 Diisoheptadecanoylphosphatidylethanolamine + 0.00858713 Dianteisoheptadecanoylphosphatidylethanolamine + 0.00858713 Diisoheptadecanoylphosphatidylglycerol + 0.00858713 Dianteisoheptadecanoylphosphatidylglycerol + 0.00180606 Stearoyllipoteichoic acid (n=24), linked, unsubstituted + 0.00180606 Isoheptadecanoyllipoteichoic acid (n=24), linked, unsubstituted + 0.00180606 Anteisoheptadecanoyllipoteichoic acid (n=24), linked, unsubstituted + 0.00180606 Stearoyllipoteichoic acid (n=24), linked, glucose substituted + 0.00180606 Isoheptadecanoyllipoteichoic acid (n=24), linked, glucose substituted + 0.00180606 Anteisoheptadecanoyllipoteichoic acid (n=24), linked, glucose substituted + 0.00180606 Stearoyllipoteichoic acid (n=24), linked, N-acetyl-D-glucosamine + 0.00180606 Isoheptadecanoyllipoteichoic acid (n=24), linked, N-acetyl-D-glucosamine + 0.00180606 Anteisoheptadecanoyllipoteichoic acid (n=24), linked, N-acetyl-D-glucosamine + 0.00180606 Stearoyllipoteichoic acid (n=24), linked, D-alanine substituted + 0.00180606 Isoheptadecanoyllipoteichoic acid (n=24), linked, D-alanine substituted + 0.00180606 Anteisoheptadecanoyllipoteichoic acid (n=24), linked, D-alanine substituted + 0.00858713 Stearoylcardiolipin (B. subtilis) + 0.00858713 Isoheptadecanoylcardiolipin (B. subtilis) + 0.00858713 Anteisoheptadecanoylcardiolipin (B. subtilis) + Protein biosynthesis + DNA replication + RNA transcription -> 45.354 H2O + 41.257 ADP + 41.2491 Phosphate + 0.184902 PPi + 0.00793966 Dimethylbenzimidazole + 0.00793966 Cobinamide + Biomass + 0.00793966 apo-ACP + 0.00722423 Peptidoglycan polymer (n-1 subunits)  (cytosol)

14. Peptidoglycan subunit synthesis (rxn10199_c)
   Undecaprenyl-diphospho-N-acetylmuramoyl--N-acetylglucosamine-L-ala-D-glu-meso-2-6-diaminopimeloyl-D-ala-D-ala + Peptidoglycan polymer (n-1 subunits) <-> Bactoprenyl diphosphate + Peptidoglycan polymer (n subunits)  (cytosol)
   Genes: 508451_._9_._peg_._1085 or 508451_._9_._peg_._140 or 508451_._9_._peg_._91

15. Teichoic acid (D-alanine substituted) export (rxn10196_c), EC 3.6.3.40
   Prenol-45n teichoic acid-alanine substituted + Peptidoglycan polymer (n-1 subunits) -> H+ + Undecaprenylphosphate + glycerol teichoic acid (n=45), linked, D-ala substituted  (cytosol)

16. Teichoic acid (glucose substituted) export (rxn10195_c), EC 3.6.3.40
   Prenol-45n teichoic acid-glucose substituted + Peptidoglycan polymer (n-1 subunits) -> H+ + Undecaprenylphosphate + glycerol teichoic acid (n=45), linked, glucose substituted  (cytosol)

17. Teichoic acid (unsubstituted) export (rxn10194_c), EC 3.6.3.40
   Prenol-45n teichoic acid + Peptidoglycan polymer (n-1 subunits) -> H+ + Undecaprenylphosphate + glycerol teichoic acid (n=45), linked, unsubstituted  (cytosol)

18. methionyl aminopeptidase (rxn12644_c)
   H2O + ala-L-Thr-L <-> L-Alanine + L-Threonine  (cytosol)
   Genes: 508451_._9_._peg_._1990 or 508451_._9_._peg_._2030

19. aminopeptidase (rxn12639_c), EC 3.4.13.18
   H2O + Ala-Gln <-> L-Alanine + L-Glutamine  (cytosol)
   Genes: 508451_._9_._peg_._1990 or 508451_._9_._peg_._2030

20. aminopeptidase (rxn12633_c), EC 3.4.13.18
   H2O + ala-L-asp-L <-> L-Alanine + L-Aspartate  (cytosol)
   Genes: 508451_._9_._peg_._1990 or 508451_._9_._peg_._2030

21. aminopeptidase (rxn12642_c), EC 3.4.13.18
   H2O + Ala-His <-> L-Alanine + L-Histidine  (cytosol)
   Genes: 508451_._9_._peg_._1990 or 508451_._9_._peg_._2030

22. methionyl aminopeptidase (rxn12636_c)
   H2O + H+ + met-L-ala-L <-> L-Alanine + L-Methionine  (cytosol)
   Genes: 508451_._9_._peg_._1990 or 508451_._9_._peg_._2030

23. aminopeptidase (rxn12635_c), EC 3.4.13.18
   H2O + Gly-Met <-> Glycine + L-Methionine  (cytosol)
   Genes: 508451_._9_._peg_._1990 or 508451_._9_._peg_._2030

24. Gly-Leu aminopeptidase (rxn12845_c), EC 3.4.11.2
   H2O + Gly-Leu <-> Glycine + L-Leucine  (cytosol)
   Genes: 508451_._9_._peg_._1990 or 508451_._9_._peg_._2030

25. Glycodeoxycholate amidohydrolase (rxn03094_c), EC 3.5.1.24
   H2O + Glycodeoxycholate <-> Glycine + Deoxycholate  (cytosol)
   Genes: 508451_._9_._peg_._821

26. methionyl aminopeptidase (rxn12645_c)
   H2O + gly-asn-L <-> Glycine + L-Asparagine  (cytosol)
   Genes: 508451_._9_._peg_._1990 or 508451_._9_._peg_._2030

27. Taurodeoxycholate amidohydrolase (rxn03095_c), EC 3.5.1.24
   H2O + Taurodeoxycholate <-> Taurine + Deoxycholate  (cytosol)
   Genes: 508451_._9_._peg_._821

28. thiazole phosphate synthesis (rxn09310_c)
   ATP + L-Tyrosine + L-Cysteine + 1-deoxy-D-xylulose5-phosphate -> H2O + CO2 + PPi + AMP + L-Alanine + 2 H+ + 4-Methyl-5--2-phosphoethyl-thiazole + 4-Hydroxy-benzylalcohol  (cytosol)
   Genes: 508451_._9_._peg_._1148

29. O-Acylcarnitine acylhydrolase (rxn06062_c), EC 3.1.1.28
   H2O + O-Acylcarnitine <-> Carboxylic acid + H+ + Carnitine  (cytosol)
   Genes: 508451_._9_._peg_._1366

30. rxn07056 (rxn07056_c), EC 3.5.1.1, 3.5.1.12, 3.5.1.19
   H2O + Amide <-> NH3 + Carboxylic acid  (cytosol)
   Genes: 508451_._9_._peg_._1935 or 508451_._9_._peg_._222

31. isohexadecanoyl-lipoteichoic acid synthesis (n=24), linked, unsubstituted (rxn10297_c), EC 2.7.8.12
   24 CDPglycerol + Diglucosyl-1,2 diisohexadecanoylglycerol <-> 24 CMP + 24 H+ + Isohexadecanoyllipoteichoic acid (n=24), linked, unsubstituted  (cytosol)
   Genes: 508451_._9_._peg_._826

32. isohexadecanoyl-lipoteichoic acid synthesis (n=24), unlinked, D-alanine substituted (rxn10324_c)
   24 ATP + 24 D-Alanine + Isohexadecanoyllipoteichoic acid (n=24), linked, unsubstituted -> 24 PPi + 24 AMP + 48 H+ + Isohexadecanoyllipoteichoic acid (n=24), linked, D-alanine substituted  (cytosol)
   Genes: 508451_._9_._peg_._493

33. isohexadecanoyl-lipoteichoic acid synthesis (n=24), linked, glucose substituted (rxn10306_c), EC 2.4.1.52
   24 UDP-glucose + Isohexadecanoyllipoteichoic acid (n=24), linked, unsubstituted <-> 24 UDP + Isohexadecanoyllipoteichoic acid (n=24), linked, glucose substituted  (cytosol)
   Genes: 508451_._9_._peg_._834

34. DNA replication (rxn13783_c)
   -> DNA replication  (cytosol)
   Genes: (508451_._9_._peg_._1040 or 508451_._9_._peg_._1830) and 508451_._9_._peg_._1129 and 508451_._9_._peg_._115 and 508451_._9_._peg_._116 and 508451_._9_._peg_._162 and 508451_._9_._peg_._1836 and 508451_._9_._peg_._1837 and 508451_._9_._peg_._1844 and 508451_._9_._peg_._1872 and 508451_._9_._peg_._2043 and 508451_._9_._peg_._2064 and 508451_._9_._peg_._280 and 508451_._9_._peg_._282 and 508451_._9_._peg_._283 and 508451_._9_._peg_._286 and 508451_._9_._peg_._287 and 508451_._9_._peg_._820 and 508451_._9_._peg_._980 and 508451_._9_._peg_._986

35. ATP:D-ribose-5-phosphate 1-phosphotransferase (rxn00771_c), EC 2.7.1.18
   ATP + H+ + ribose-5-phosphate <-> ADP + Ribose 1,5-bisphosphate  (cytosol)
   Genes: 508451_._9_._peg_._1207

36. isohexadecanoyl-phosphatidate cytidylyltransferase (rxn10225_c), EC 2.7.7.41
   CTP + 1,2-diisohexadecanoyl-sn-glycerol 3-phosphate <-> PPi + H+ + CDP-1,2-diisohexadecanoylglycerol  (cytosol)
   Genes: 508451_._9_._peg_._2091

37. isohexadecanoyl-CDPdiacylglycerol:sn-glycerol-3-phosphate 3-phosphatidyltransferase (rxn10264_c), EC 2.7.8.5
   Glycerol-3-phosphate + CDP-1,2-diisohexadecanoylglycerol <-> CMP + Diisohexadecanoylphosphatidylglycerophosphate  (cytosol)
   Genes: 508451_._9_._peg_._1356

38. rxn03463 (rxn03463_c), EC 2.4.99.8
   CMP-N-acetylneuraminate + GT1a <-> CMP + H+ + GQ1  (cytosol)
   Genes: 508451_._9_._peg_._2037

39. Lactose galactohydrolase (rxn00816_c), EC 3.2.1.108, 3.2.1.23
   H2O + LACT <-> D-Glucose + Galactose  (cytosol)
   Genes: 508451_._9_._peg_._1339 or 508451_._9_._peg_._1336 or 508451_._9_._peg_._1340 or 508451_._9_._peg_._1336

40. Maltodextrin glucosidase (maltopentaose) (rxn08934_c)
   H2O + Maltopentaose <-> D-Glucose + Maltotetraose  (cytosol)
   Genes: 508451_._9_._peg_._1591

41. Maltodextrin glucosidase (maltohexaose) (rxn08935_c)
   H2O + Maltohexaose <-> D-Glucose + Maltopentaose  (cytosol)
   Genes: 508451_._9_._peg_._1591

42. Maltodextrin glucosidase (maltotetraose) (rxn08933_c)
   H2O + Maltotetraose <-> D-Glucose + Amylotriose  (cytosol)
   Genes: 508451_._9_._peg_._1591

43. D-glucose aldose-ketose-isomerase (rxn00223_c), EC 5.3.1.5
   D-Glucose <-> D-Fructose  (cytosol)
   Genes: 508451_._9_._peg_._1213

44. ATP:D-fructose 6-phosphotransferase (rxn00547_c), EC 2.7.1.1, 2.7.1.4
   ATP + D-Fructose <-> ADP + H+ + D-fructose-6-phosphate  (cytosol)
   Genes: 508451_._9_._peg_._274

45. ITP:D-fructose-6-phosphate 1-phosphotransferase (rxn00557_c), EC 2.7.1.11
   ITP + D-fructose-6-phosphate <-> H+ + IDP + D-fructose-1,6-bisphosphate  (cytosol)
   Genes: 508451_._9_._peg_._449 or 508451_._9_._peg_._450

46. UTP:D-fructose-6-phosphate 1-phosphotransferase (rxn00556_c), EC 2.7.1.11
   UTP + D-fructose-6-phosphate <-> UDP + H+ + D-fructose-1,6-bisphosphate  (cytosol)
   Genes: 508451_._9_._peg_._449 or 508451_._9_._peg_._450

47. ADP:D-fructose-6-phosphate 1-phosphotransferase (rxn04043_c), EC 2.7.1.146
   ADP + D-fructose-6-phosphate <-> AMP + 2 H+ + D-fructose-1,6-bisphosphate  (cytosol)
   Genes: 508451_._9_._peg_._807

48. CTP:D-fructose-6-phosphate 1-phosphotransferase (rxn00554_c), EC 2.7.1.11
   CTP + D-fructose-6-phosphate <-> H+ + CDP + D-fructose-1,6-bisphosphate  (cytosol)
   Genes: 508451_._9_._peg_._449 or 508451_._9_._peg_._450

49. D-mannose-6-phosphate aldose-ketose-isomerase (rxn00559_c), EC 5.3.1.8
   D-mannose-6-phosphate <-> D-fructose-6-phosphate  (cytosol)
   Genes: 508451_._9_._peg_._1219

50. D-glucose-6-phosphate aldose-ketose-isomerase (rxn00558_c), EC 5.3.1.9
   D-glucose-6-phosphate <-> D-fructose-6-phosphate  (cytosol)
   Genes: 508451_._9_._peg_._1213

51. Maltodextrin glucosidase (maltoheptaose) (rxn08936_c)
   H2O + Maltoheptaose <-> D-Glucose + Maltohexaose  (cytosol)
   Genes: 508451_._9_._peg_._1591

52. Gal-beta1->3GalNAc-beta1->4Gal-beta1->4Glc-beta1->1'Cer galactohydrolase (rxn03462_c), EC 3.2.1.23
   H2O + GA1 <-> Galactose + GA2  (cytosol)
   Genes: 508451_._9_._peg_._1336

53. ATP:nucleoside-phosphate phosphotransferase (rxn05814_c), EC 2.7.4.4
   ATP + Nucleoside phosphate <-> ADP + NDP  (cytosol)
   Genes: 508451_._9_._peg_._2041

54. CDP-diacylglycerol synthetase (n-C14:1) (rxn08308_c), EC 2.7.7.41
   CTP + 1,2-ditetradec-7-enoyl-sn-glycerol 3-phosphate <-> PPi + H+ + CDP-1,2-ditetradec-7-enoylglycerol  (cytosol)
   Genes: 508451_._9_._peg_._2091

55. Phosphatidylglycerol synthase (n-C14:1) (rxn09110_c), EC 2.7.8.5
   Glycerol-3-phosphate + CDP-1,2-ditetradec-7-enoylglycerol <-> CMP + Phosphatidylglycerophosphate ditetradec-7-enoyl  (cytosol)
   Genes: 508451_._9_._peg_._1356

56. Glycerophosphodiester phosphodiesterase (Glycerophosphoglycerol) (rxn08669_c), EC 3.1.4.46
   H2O + Glycerophosphoglycerol <-> H+ + Glycerol-3-phosphate + Glycerol  (cytosol)
   Genes: 508451_._9_._peg_._1087 or 508451_._9_._peg_._2176

57. isopentadecanoyl-CDPdiacylglycerol:sn-glycerol-3-phosphate 3-phosphatidyltransferase (rxn10262_c), EC 2.7.8.5
   Glycerol-3-phosphate + CDP-1,2-diisopentadecanoylglycerol <-> CMP + Diisopentadecanoylphosphatidylglycerophosphate  (cytosol)
   Genes: 508451_._9_._peg_._1356

58. anteisopentadecanoyl-CDPdiacylglycerol:sn-glycerol-3-phosphate 3-phosphatidyltransferase (rxn10263_c), EC 2.7.8.5
   Glycerol-3-phosphate + CDP-1,2-dianteisopentadecanoylglycerol <-> CMP + Dianteisopentadecanoylphosphatidylglycerophosphate  (cytosol)
   Genes: 508451_._9_._peg_._1356

59. Phosphatidylglycerol synthase (n-C16:0) (rxn09111_c), EC 2.7.8.5
   Glycerol-3-phosphate + CDP-1,2-dihexadecanoylglycerol <-> CMP + Phosphatidylglycerophosphate dihexadecanoyl  (cytosol)
   Genes: 508451_._9_._peg_._1356

60. Phosphatidylglycerol synthase (n-C18:1) (rxn09114_c), EC 2.7.8.5
   Glycerol-3-phosphate + CDP-1,2-dioctadec-11-enoylglycerol <-> CMP + Phosphatidylglycerophosphate dioctadec-11-enoyl  (cytosol)
   Genes: 508451_._9_._peg_._1356

61. Phosphatidylglycerol synthase (n-C18:0) (rxn09113_c), EC 2.7.8.5
   Glycerol-3-phosphate + CDP-1,2-dioctadecanoylglycerol <-> CMP + Phosphatidylglycerophosphate dioctadecanoyl  (cytosol)
   Genes: 508451_._9_._peg_._1356

62. anteisoheptadecanoyl-CDPdiacylglycerol:sn-glycerol-3-phosphate 3-phosphatidyltransferase (rxn10260_c), EC 2.7.8.5
   Glycerol-3-phosphate + CDP-1,2-dianteisoheptadecanoylglycerol <-> CMP + Dianteisoheptadecanoylphosphatidylglycerophosphate  (cytosol)
   Genes: 508451_._9_._peg_._1356

63. anteisoheptadecanoyl-Phosphatidylglycerophosphate phosphohydrolase (rxn10266_c), EC 3.1.3.27
   H2O + Dianteisoheptadecanoylphosphatidylglycerophosphate -> Phosphate + H+ + Dianteisoheptadecanoylphosphatidylglycerol  (cytosol)

64. anteisoheptadecanoyl-cardiolipin synthase (rxn10338_c)
   2 Dianteisoheptadecanoylphosphatidylglycerol -> Glycerol + Anteisoheptadecanoylcardiolipin (B. subtilis)  (cytosol)

65. Phosphatidylglycerol synthase (n-C14:0) (rxn09109_c), EC 2.7.8.5
   Glycerol-3-phosphate + CDP-1,2-ditetradecanoylglycerol <-> CMP + Phosphatidylglycerophosphate ditetradecanoyl  (cytosol)
   Genes: 508451_._9_._peg_._1356

66. isoheptadecanoyl-CDPdiacylglycerol:sn-glycerol-3-phosphate 3-phosphatidyltransferase (rxn10259_c), EC 2.7.8.5
   Glycerol-3-phosphate + CDP-1,2-diisoheptadecanoylglycerol <-> CMP + Diisoheptadecanoylphosphatidylglycerophosphate  (cytosol)
   Genes: 508451_._9_._peg_._1356

67. isoheptadecanoyl-Phosphatidylglycerophosphate phosphohydrolase (rxn10265_c), EC 3.1.3.27
   H2O + Diisoheptadecanoylphosphatidylglycerophosphate -> Phosphate + H+ + Diisoheptadecanoylphosphatidylglycerol  (cytosol)

68. isoheptadecanoyl-cardiolipin synthase (rxn10337_c)
   2 Diisoheptadecanoylphosphatidylglycerol -> Glycerol + Isoheptadecanoylcardiolipin (B. subtilis)  (cytosol)

69. isotetradecanoyl-CDPdiacylglycerol:sn-glycerol-3-phosphate 3-phosphatidyltransferase (rxn10261_c), EC 2.7.8.5
   Glycerol-3-phosphate + CDP-1,2-diisotetradecanoylglycerol <-> CMP + Diisotetradecanoylphosphatidylglycerophosphate  (cytosol)
   Genes: 508451_._9_._peg_._1356

70. Phosphatidylglycerol synthase (n-C12:0) (rxn09108_c), EC 2.7.8.5
   Glycerol-3-phosphate + CDP-1,2-didodecanoylglycerol <-> CMP + Phosphatidylglycerophosphate didodecanoyl  (cytosol)
   Genes: 508451_._9_._peg_._1356

71. Phosphatidylglycerol synthase (n-C16:1) (rxn09112_c), EC 2.7.8.5
   Glycerol-3-phosphate + CDP-1,2-dihexadec-9-enoylglycerol <-> CMP + Phosphatidylglycerophosphate dihexadec-9-enoyl  (cytosol)
   Genes: 508451_._9_._peg_._1356

72. Lysophospholipase L2 (2-acylglycerophosphotidate, n-C18:0) (rxn08822_c), EC 3.1.1.5
   2 H+ + Glycerol-3-phosphate + ocdca -> H2O + 2-octadecanoyl-sn-glycerol 3-phosphate  (cytosol)

73. Phospholipase A1 (phosphatidate, n-C18:0) (periplasm) (rxn09128_c), EC 3.1.1.32
   H+ + ocdca + 2-octadecanoyl-sn-glycerol 3-phosphate -> H2O + 1,2-dioctadecanoyl-sn-glycerol 3-phosphate  (cytosol)

74. CDP-diacylglycerol synthetase (n-C18:0) (rxn08311_c), EC 2.7.7.41
   CTP + 1,2-dioctadecanoyl-sn-glycerol 3-phosphate <-> PPi + H+ + CDP-1,2-dioctadecanoylglycerol  (cytosol)
   Genes: 508451_._9_._peg_._2091

75. diacylglycerol kinase (n-C18:0) (rxn08299_c), EC 2.7.1.107
   ADP + 1,2-dioctadecanoyl-sn-glycerol 3-phosphate -> ATP + 1,2-Diacyl-sn-glycerol dioctadecanoyl  (cytosol)

76. stearoyl-UDP-glucosyltransferase (monoglucosyl) (rxn10282_c)
   UDP-glucose + 1,2-Diacyl-sn-glycerol dioctadecanoyl -> UDP + Monoglucosyl-1,2 distearoylglycerol  (cytosol)

77. stearoyl-UDP-glucosyltransferase (diglucosyl) (rxn10273_c)
   UDP-glucose + Monoglucosyl-1,2 distearoylglycerol -> UDP + Diglucosyl-1,2 distearoylglycerol  (cytosol)

78. stearoyl-lipoteichoic acid synthesis (n=24), linked, unsubstituted (rxn10291_c), EC 2.7.8.12
   24 CDPglycerol + Diglucosyl-1,2 distearoylglycerol <-> 24 CMP + 24 H+ + Stearoyllipoteichoic acid (n=24), linked, unsubstituted  (cytosol)
   Genes: 508451_._9_._peg_._826

79. stearoyl-lipoteichoic acid synthesis (n=24), linked, glucose substituted (rxn10300_c), EC 2.4.1.52
   24 UDP-glucose + Stearoyllipoteichoic acid (n=24), linked, unsubstituted <-> 24 UDP + Stearoyllipoteichoic acid (n=24), linked, glucose substituted  (cytosol)
   Genes: 508451_._9_._peg_._834

80. stearoyl-lipoteichoic acid synthesis (n=24), unlinked, D-alanine substituted (rxn10318_c)
   24 ATP + 24 D-Alanine + Stearoyllipoteichoic acid (n=24), linked, unsubstituted -> 24 PPi + 24 AMP + 48 H+ + Stearoyllipoteichoic acid (n=24), linked, D-alanine substituted  (cytosol)
   Genes: 508451_._9_._peg_._493

81. stearoyl-lipoteichoic acid synthesis (n=24), linked, N-acetylglucosamine substituted (rxn10309_c), EC 2.7.8.-
   24 UDP-N-acetylglucosamine + Stearoyllipoteichoic acid (n=24), linked, unsubstituted -> 24 UDP + Stearoyllipoteichoic acid (n=24), linked, N-acetyl-D-glucosamine  (cytosol)

82. anteisoheptadecanoyl-glycerol-3-phosphate O-acyltransferase (rxn10206_c), EC 2.3.1.15
   Glycerol-3-phosphate + fa12coa -> CoA + 1-anteisoheptadecanoyl-sn-glycerol 3-phosphate  (cytosol)

83. anteisoheptadecanoyl-1-acylglycerol-3-phosphate O-acyltransferase (rxn10215_c), EC 2.3.1.51
   fa12coa + 1-anteisoheptadecanoyl-sn-glycerol 3-phosphate -> CoA + H+ + 1,2-dianteisoheptadecanoyl-sn-glycerol 3-phosphate  (cytosol)

84. anteisoheptadecanoyl-phosphatidate cytidylyltransferase (rxn10221_c), EC 2.7.7.41
   CTP + 1,2-dianteisoheptadecanoyl-sn-glycerol 3-phosphate <-> PPi + H+ + CDP-1,2-dianteisoheptadecanoylglycerol  (cytosol)
   Genes: 508451_._9_._peg_._2091

85. anteisoheptadecanoyl-CDPdiacylglycerol-serine O-phosphatidyltransferase (rxn10227_c), EC 2.7.8.8
   L-Serine + CDP-1,2-dianteisoheptadecanoylglycerol -> CMP + 2 H+ + Dianteisoheptadecanoylphosphatidylserine  (cytosol)

86. anteisoheptadecanoyl-phosphatidylserine decarboxylase (rxn10233_c), EC 4.1.1.65
   2 H+ + Dianteisoheptadecanoylphosphatidylserine -> CO2 + Dianteisoheptadecanoylphosphatidylethanolamine  (cytosol)

87. anteisoheptadecanoyl-Diacylglycerol kinase (rxn10254_c), EC 2.7.1.107
   ADP + 1,2-dianteisoheptadecanoyl-sn-glycerol 3-phosphate -> ATP + 1,2-Dianteisoheptadecanoyl-sn-glycerol  (cytosol)

88. anteisoheptadecanoyl-UDP-glucosyltransferase (monoglucosyl) (rxn10284_c)
   UDP-glucose + 1,2-Dianteisoheptadecanoyl-sn-glycerol -> UDP + Monoglucosyl-1,2 dianteisoheptadecanoylglycerol  (cytosol)

89. anteisoheptadecanoyl-UDP-glucosyltransferase (diglucosyl) (rxn10275_c)
   UDP-glucose + Monoglucosyl-1,2 dianteisoheptadecanoylglycerol -> UDP + Diglucosyl-1,2 dianteisoheptadecanoylglycerol  (cytosol)

90. anteisoheptadecanoyl-lipoteichoic acid synthesis (n=24), linked, unsubstituted (rxn10293_c), EC 2.7.8.12
   24 CDPglycerol + Diglucosyl-1,2 dianteisoheptadecanoylglycerol <-> 24 CMP + 24 H+ + Anteisoheptadecanoyllipoteichoic acid (n=24), linked, unsubstituted  (cytosol)
   Genes: 508451_._9_._peg_._826

91. anteisoheptadecanoyl-lipoteichoic acid synthesis (n=24), linked, glucose substituted (rxn10302_c), EC 2.4.1.52
   24 UDP-glucose + Anteisoheptadecanoyllipoteichoic acid (n=24), linked, unsubstituted <-> 24 UDP + Anteisoheptadecanoyllipoteichoic acid (n=24), linked, glucose substituted  (cytosol)
   Genes: 508451_._9_._peg_._834

92. anteisoheptadecanoyl-lipoteichoic acid synthesis (n=24), unlinked, D-alanine substituted (rxn10320_c)
   24 ATP + 24 D-Alanine + Anteisoheptadecanoyllipoteichoic acid (n=24), linked, unsubstituted -> 24 PPi + 24 AMP + 48 H+ + Anteisoheptadecanoyllipoteichoic acid (n=24), linked, D-alanine substituted  (cytosol)
   Genes: 508451_._9_._peg_._493

93. anteisoheptadecanoyl-lipoteichoic acid synthesis (n=24), linked, N-acetylglucosamine substituted (rxn10311_c), EC 2.7.8.-
   24 UDP-N-acetylglucosamine + Anteisoheptadecanoyllipoteichoic acid (n=24), linked, unsubstituted -> 24 UDP + Anteisoheptadecanoyllipoteichoic acid (n=24), linked, N-acetyl-D-glucosamine  (cytosol)

94. isoheptadecanoyl-glycerol-3-phosphate O-acyltransferase (rxn10205_c), EC 2.3.1.15
   Glycerol-3-phosphate + fa11coa -> CoA + 1-isoheptadecanoyl-sn-glycerol 3-phosphate  (cytosol)

95. isoheptadecanoyl-1-acylglycerol-3-phosphate O-acyltransferase (rxn10214_c), EC 2.3.1.51
   fa11coa + 1-isoheptadecanoyl-sn-glycerol 3-phosphate -> CoA + H+ + 1,2-diisoheptadecanoyl-sn-glycerol 3-phosphate  (cytosol)

96. isoheptadecanoyl-phosphatidate cytidylyltransferase (rxn10220_c), EC 2.7.7.41
   CTP + 1,2-diisoheptadecanoyl-sn-glycerol 3-phosphate <-> PPi + H+ + CDP-1,2-diisoheptadecanoylglycerol  (cytosol)
   Genes: 508451_._9_._peg_._2091

97. isoheptadecanoyl-CDPdiacylglycerol-serine O-phosphatidyltransferase (rxn10226_c), EC 2.7.8.8
   L-Serine + CDP-1,2-diisoheptadecanoylglycerol -> CMP + 2 H+ + Diisoheptadecanoylphosphatidylserine  (cytosol)

98. isoheptadecanoyl-phosphatidylserine decarboxylase (rxn10232_c), EC 4.1.1.65
   2 H+ + Diisoheptadecanoylphosphatidylserine -> CO2 + Diisoheptadecanoylphosphatidylethanolamine  (cytosol)

99. isoheptadecanoyl-Diacylglycerol kinase (rxn10253_c), EC 2.7.1.107
   ADP + 1,2-diisoheptadecanoyl-sn-glycerol 3-phosphate -> ATP + 1,2-Diisoheptadecanoyl-sn-glycerol  (cytosol)

100. isoheptadecanoyl-UDP-glucosyltransferase (monoglucosyl) (rxn10283_c)
   UDP-glucose + 1,2-Diisoheptadecanoyl-sn-glycerol -> UDP + Monoglucosyl-1,2 diisoheptadecanoylglycerol  (cytosol)

101. isoheptadecanoyl-UDP-glucosyltransferase (diglucosyl) (rxn10274_c)
   UDP-glucose + Monoglucosyl-1,2 diisoheptadecanoylglycerol -> UDP + Diglucosyl-1,2 diisoheptadecanoylglycerol  (cytosol)

102. isoheptadecanoyl-lipoteichoic acid synthesis (n=24), linked, unsubstituted (rxn10292_c), EC 2.7.8.12
   24 CDPglycerol + Diglucosyl-1,2 diisoheptadecanoylglycerol <-> 24 CMP + 24 H+ + Isoheptadecanoyllipoteichoic acid (n=24), linked, unsubstituted  (cytosol)
   Genes: 508451_._9_._peg_._826

103. isoheptadecanoyl-lipoteichoic acid synthesis (n=24), linked, glucose substituted (rxn10301_c), EC 2.4.1.52
   24 UDP-glucose + Isoheptadecanoyllipoteichoic acid (n=24), linked, unsubstituted <-> 24 UDP + Isoheptadecanoyllipoteichoic acid (n=24), linked, glucose substituted  (cytosol)
   Genes: 508451_._9_._peg_._834

104. isoheptadecanoyl-lipoteichoic acid synthesis (n=24), unlinked, D-alanine substituted (rxn10319_c)
   24 ATP + 24 D-Alanine + Isoheptadecanoyllipoteichoic acid (n=24), linked, unsubstituted -> 24 PPi + 24 AMP + 48 H+ + Isoheptadecanoyllipoteichoic acid (n=24), linked, D-alanine substituted  (cytosol)
   Genes: 508451_._9_._peg_._493

105. isoheptadecanoyl-lipoteichoic acid synthesis (n=24), linked, N-acetylglucosamine substituted (rxn10310_c), EC 2.7.8.-
   24 UDP-N-acetylglucosamine + Isoheptadecanoyllipoteichoic acid (n=24), linked, unsubstituted -> 24 UDP + Isoheptadecanoyllipoteichoic acid (n=24), linked, N-acetyl-D-glucosamine  (cytosol)

106. NADH dehydrogenase (menaquinone-8 & 0 protons) (rxn08971_c), EC 1.6.5.3
   NADH + H+ + Menaquinone 8 -> NAD + Menaquinol 8  (cytosol)
   Genes: 508451_._9_._peg_._31

107. quinone reductase (rxn08976_c), EC 1.6.5.2, 1.6.5.3
   NADH + H+ + 2-Demethylmenaquinone 8 -> NAD + 2-Demethylmenaquinol 8  (cytosol)
   Genes: 508451_._9_._peg_._31

108. rxn03185 (rxn03185_c), EC 2.4.99.8
   CMP-N-acetylneuraminate + GD1a <-> CMP + H+ + GT1b  (cytosol)
   Genes: 508451_._9_._peg_._2037

109. rxn02687 (rxn02687_c), EC 1.1.1.379, 1.2.1.-
   NAD + (R)-Mandelate <-> NADH + H+ + Benzoylformate  (cytosol)
   Genes: 508451_._9_._peg_._1569

110. 2-Aryl-2-methylmalonate carboxy-lyase (rxn03509_c), EC 4.1.1.76
   H+ + 2-Aryl-2-methylmalonate <-> CO2 + 2-Arylpropionate  (cytosol)
   Genes: 508451_._9_._peg_._1546

111. ATP:sedoheptulose 1-phosphotransferase (rxn02703_c), EC 2.7.1.3
   ATP + Volemulose <-> ADP + Sedoheptulose 1-phosphate  (cytosol)
   Genes: 508451_._9_._peg_._2260

112. reduced-riboflavin:NAD+ oxidoreductase (rxn08521_c), EC 1.5.1.30, 1.5.1.41
   NADH + 2 H+ + Riboflavin <-> NAD + Reduced riboflavin  (cytosol)
   Genes: 508451_._9_._peg_._2034

113. NAD kinase (dTTP) (rxn10060_c), EC 2.7.1.23
   NAD + TTP <-> NADP + H+ + dTDP  (cytosol)
   Genes: 508451_._9_._peg_._1370

114. methionyl aminopeptidase (rxn12638_c)
   H2O + gly-pro-L -> Glycine + L-Proline  (cytosol)
   Genes: 508451_._9_._peg_._1990 or 508451_._9_._peg_._2030

115. isotetradecanoyl-phosphatidate cytidylyltransferase (rxn10222_c), EC 2.7.7.41
   CTP + 1,2-diisotetradecanoyl-sn-glycerol 3-phosphate <-> PPi + H+ + CDP-1,2-diisotetradecanoylglycerol  (cytosol)
   Genes: 508451_._9_._peg_._2091

116. lactate oxidation (rxn08792_c), EC 1.1.2.3
   L-Lactate + Ubiquinone-8 -> Pyruvate + Ubiquinol-8  (cytosol)
   Genes: 508451_._9_._peg_._1443 or 508451_._9_._peg_._448 or 508451_._9_._peg_._614 or 508451_._9_._peg_._840